Staphylococcus_aureus_subsp._aureus_N315_SEED_model (yw595/SEED), a genome-scale metabolic model of Staphylococcus aureus subsp. aureus N315: subsystems with one or two reactions

Threonine degradation
1. L-Threonine acetaldehyde-lyase (rxn00541_2), EC 4.1.2.5
   L-Threonine ⇌ Glycine + Acetaldehyde  (cytosol)
   Genes: peg.1192
2. Succinyl-CoA:glycine C-succinyl-transferase(decarboxylating) (rxn00274_2), EC 2.3.1.37
   Acetyl-CoA + Glycine ⇌ CoA + L-2-Amino-acetoacetate  (cytosol)
   Genes: peg.522

Acetyl-CoA fermentation to Butyrate
1. (S)-3-Hydroxybutanoyl-CoA:NAD+ oxidoreductase (rxn01451_2), EC 1.1.1.35
   NAD + (S)-3-Hydroxybutyryl-CoA ⇌ NADH + H+ + Acetoacetyl-CoA  (cytosol)
   Genes: (peg.2223) or (peg.229)

CMP-N-acetylneuraminate Biosynthesis
1. UDP-N-acetyl-D-glucosamine 2-epimerase (rxn00292_2), EC 5.1.3.14
   H2O + UDP-N-acetylglucosamine ⇌ UDP + N-Acetyl-D-mannosamine  (cytosol)
   Genes: (peg.153) or (peg.1980)
2. ATP:N-acyl-D-mannosamine 6-phosphotransferase (rxn01951_2), EC 2.7.1.60
   ATP + N-Acetyl-D-mannosamine ⇌ ADP + N-Acetylmannosamine 6-phosphate  (cytosol)
   Genes: peg.312

Acetoin, butanediol metabolism
1. (R,R)-Butane-2,3-diol:NAD+ oxidoreductase (rxn02112_2), EC 1.1.1.4
   NAD + BDOH ⇌ NADH + H+ + ACTN  (cytosol)
   Genes: peg.124
2. Acetoin:NAD+ oxidoreductase (rxn01685_2), EC 1.1.1.5
   NAD + ACTN ⇌ NADH + H+ + DTYL  (cytosol)
   Genes: peg.124

Dihydroxyacetone kinases
1. Phosphoenolpyruvate:glycerone phosphotransferase (rxn00745_2), EC 2.7.1.121
   Phosphoenolpyruvate + Glycerone ⇌ Pyruvate + Glycerone-phosphate  (cytosol)
   Genes: peg.621 and peg.622 and peg.623

Maltose and Maltodextrin Utilization
1. Acetyl-CoA:maltose O-acetyltransferase (rxn01133_2), EC 2.3.1.79
   Acetyl-CoA + Maltose → CoA + Acetyl-maltose  (cytosol)
   Genes: peg.2428
2. alpha-D-Glucoside glucohydrolase (rxn00022_2), EC 3.2.1.20
   H2O + Maltose ⇌ 2 D-Glucose  (cytosol)
   Genes: peg.1383

Methicillin resistance in Staphylococci
1. UDP-N-acetylmuramoyl-L-alanyl-D-glutamate:meso-2,6- (rxn02011_2), EC 6.3.2.13
   ATP + meso-2,6-Diaminopimelate + UDP-N-acetylmuramoyl-L-alanyl-D-glutamate → ADP + Phosphate + H+ + UDP-N-acetylmuramoyl-L-alanyl-D-gamma-glutamyl-meso-2-6-diaminopimelate  (cytosol)
   Genes: peg.900

Inositol catabolism
1. 1D-myo-Inositol 3-phosphate phosphahydrolase (rxn00883_2), EC 3.1.3.25
   H2O + Inositol 3-phosphate → Phosphate + H+ + L-Inositol  (cytosol)
   Genes: peg.987
2. myo-Inositol 4-phosphate phosphahydrolase (rxn00882_2), EC 3.1.3.25
   H2O + Inositol 4-phosphate → Phosphate + H+ + L-Inositol  (cytosol)
   Genes: peg.987

Mannitol Utilization
1. D-Mannitol-1-phosphate:NAD+ 5-oxidoreductase (rxn00546_2), EC 1.1.1.17
   NAD + D-mannitol-1-phosphate ⇌ NADH + H+ + D-fructose-6-phosphate  (cytosol)
   Genes: peg.2035

Pyridoxin (Vitamin B6) Biosynthesis
1. D-erythrose 4-phosphate:NAD+ oxidoreductase (rxn01331_2), EC 1.2.1.72
   H2O + NAD + D-Erythrose4-phosphate ⇌ NADH + 2 H+ + 4-Phosphoerythronate  (cytosol)
   Genes: peg.743
2. rxn05144 (rxn05144_2)
   L-Glutamine + Glyceraldehyde3-phosphate + D-Ribulose5-phosphate → 3 H2O + Phosphate + Pyridoxal phosphate + L-Glutamate + 2 H+  (cytosol)
   Genes: peg.490 and peg.491

Lysine degradation
1. L-Lysine carboxy-lyase (rxn00322_2), EC 4.1.1.18
   L-Lysine + H+ → CO2 + Cadaverine  (cytosol)
   Genes: peg.452

D-Tagatose and Galactitol Utilization
1. Galactitol-1-phosphate:NAD oxidoreductase (rxn03856_2), EC 1.1.1.-, 1.1.1.251
   NAD + Galactitol 1-phosphate ⇌ NADH + H+ + D-Tagatose 6-phosphate  (cytosol)
   Genes: peg.245
2. ATP:D-tagatose-6-phosphate 1-phosphotransferase (rxn02314_2), EC 2.7.1.144
   ATP + D-Tagatose 6-phosphate ⇌ ADP + D-Tagatose 1,6-biphosphate  (cytosol)
   Genes: peg.1571 and peg.670

Polyamine Metabolism
1. L-Arginine carboxy-lyase (rxn00405_2), EC 4.1.1.19
   L-Arginine + H+ → CO2 + Agmatine  (cytosol)
   Genes: peg.452
2. Methylthioadenosine methylthioribohydrolase (rxn01021_2), EC 3.2.2.9
   H2O + 5-Methylthioadenosine ⇌ Adenine + 5-Methylthio-D-ribose  (cytosol)
   Genes: peg.1474

Proline Synthesis
1. L-Proline:NAD+ 5-oxidoreductase (rxn00929_2), EC 1.5.1.2
   NAD + L-Proline ⇌ NADH + H+ + 1-Pyrroline-5-carboxylate  (cytosol)
   Genes: peg.1379
2. L-Proline:NADP+ 5-oxidoreductase (rxn00931_2), EC 1.5.1.2
   NADP + L-Proline ⇌ NADPH + H+ + 1-Pyrroline-5-carboxylate  (cytosol)
   Genes: peg.1379

Fructose utilization
1. ATP:D-fructose-1-phosphate 6-phosphotransferase (rxn01492_2), EC 2.7.1.56
   ATP + D-fructose-1-phosphate ⇌ ADP + D-fructose-1,6-bisphosphate  (cytosol)
   Genes: peg.670

Protein Acetylation and Deacetylation in Bacteria
1. Acetate:CoA ligase (AMP-forming) (rxn00175_2), EC 6.2.1.1
   ATP + CoA + Acetate + H+ ⇌ PPi + AMP + Acetyl-CoA  (cytosol)
   Genes: peg.1605

Teichoic and lipoteichoic acids biosynthesis
1. CTP:sn-glycerol-3-phosphate cytidylyltransferase (rxn00621_2), EC 2.7.7.39
   CTP + Glycerol-3-phosphate ⇌ PPi + CDPglycerol  (cytosol)
   Genes: peg.612
2. Undecaprenyl-diphosphate phosphohydrolase (rxn03901_2), EC 3.6.1.27
   H2O + Bactoprenyl diphosphate → Phosphate + H+ + Undecaprenylphosphate  (cytosol)
   Genes: peg.654

Pterin biosynthesis
1. NADH:6,7-dihydropteridine oxidoreductase (rxn01313_2), EC 1.5.1.34
   NADH + H+ + Dihydrobiopterin ⇌ NAD + Tetrahydrobiopterin  (cytosol)
   Genes: peg.2396
2. NADPH:6,7-dihydropteridine oxidoreductase (rxn01314_2), EC 1.5.1.34
   NADPH + H+ + Dihydrobiopterin ⇌ NADP + Tetrahydrobiopterin  (cytosol)
   Genes: peg.2396

Di-Inositol-Phosphate biosynthesis
1. myo-Inositol 1-phosphate phosphahydrolase (rxn00881_2), EC 3.1.3.25
   H2O + Inositol 1-phosphate → Phosphate + H+ + L-Inositol  (cytosol)
   Genes: peg.987

Methylcitrate cycle
1. Propanoate:CoA ligase (AMP-forming) (rxn00986_2), EC 6.2.1.1
   PPi + Propionyladenylate → ATP + H+ + Propionate  (cytosol)
   Genes: peg.1605
2. Propinol adenylate:CoA ligase (AMP-forming) (rxn00675_2), EC 6.2.1.1
   CoA + Propionyladenylate → AMP + Propionyl-CoA  (cytosol)
   Genes: peg.1605

Beta-Glucoside Metabolism
1. Arbutin 6-phosphate glucohydrolase (rxn03481_2), EC 3.2.1.86
   H2O + Arbutin-6P ⇌ Quinol + beta-D-Glucose 6-phosphate  (cytosol)
   Genes: peg.263
2. Salicin 6-phosphate glucohydrolase (rxn03482_2), EC 3.2.1.86
   H2O + Salicin-6P ⇌ beta-D-Glucose 6-phosphate + Saligenin  (cytosol)
   Genes: peg.263

Glycine cleavage system
1. glycine:lipoylprotein oxidoreductase (decarboxylating and (rxn06377_2), EC 1.4.4.2
   Glycine + H+ + Lipoylprotein → CO2 + S-Aminomethyldihydrolipoylprotein  (cytosol)
   Genes: peg.1410 and peg.1411
2. S-aminomethyldihydrolipoylprotein:(6S)-tetrahydrofolate (rxn06600_2), EC 2.1.2.10
   Tetrahydrofolate + S-Aminomethyldihydrolipoylprotein → NH3 + 5-10-Methylenetetrahydrofolate + Dihydrolipolprotein  (cytosol)
   Genes: (peg.1412 and peg.320) or (peg.1412 and peg.780)

Protection from Reactive Oxygen Species
1. Superoxide:superoxide oxidoreductase (rxn00206_2), EC 1.15.1.1
   2 O2- → O2 + H2O2  (cytosol)
   Genes: (peg.131) or (peg.1428)
2. hydrogen-peroxide:hydrogen-peroxide oxidoreductase (rxn00006_2), EC 1.11.1.21, 1.11.1.6
   2 H2O2 → 2 H2O + O2  (cytosol)
   Genes: peg.1210

Methylglyoxal Metabolism
1. (S)-lactaldehyde:NAD+ oxidoreductase (rxn01053_2), EC 1.2.1.22
   H2O + NAD + L-Lactaldehyde ⇌ NADH + 2 H+ + L-Lactate  (cytosol)
   Genes: peg.165
2. S-(2-Hydroxyacyl)glutathione hydrolase (rxn01274_2), EC 3.1.2.6
   H2O + (R)-S-Lactoylglutathione → GSH + H+ + D-Lactate  (cytosol)
   Genes: peg.1420

Chitin and N-acetylglucosamine utilization
1. N-Acetyl-D-glucosamine-6-phosphate amidohydrolase (rxn01484_2), EC 3.5.1.25
   H2O + N-Acetyl-D-glucosamine 6-phosphate ⇌ Acetate + D-Glucosamine phosphate  (cytosol)
   Genes: peg.672

Threonine anaerobic catabolism gene cluster
1. Acetyl-CoA:formate C-acetyltransferase (rxn04794_2), EC 2.3.1.54
   CoA + 2-Oxobutyrate ⇌ Formate + Propionyl-CoA  (cytosol)
   Genes: peg.223
2. ATP:acetate phosphotransferase (rxn00985_2), EC 2.7.2.1
   ATP + H+ + Propionate ⇌ ADP + Propionyl phosphate  (cytosol)
   Genes: peg.1583

Hexitol degradation
1. ATP:D-fructose-6-phosphate 1-phosphotransferase (rxn00545_2), EC 2.7.1.11
   ATP + D-fructose-6-phosphate ⇌ ADP + D-fructose-1,6-bisphosphate  (cytosol)
   Genes: peg.1571

Calvin-Benson cycle
1. Sedoheptulose 1,7-bisphosphate D-glyceraldehyde-3-phosphate-lyase (rxn01334_2), EC 4.1.2.13
   Sedoheptulose 1,7-bisphosphate ⇌ Glycerone-phosphate + D-Erythrose4-phosphate  (cytosol)
   Genes: peg.1994

Murein hydrolase regulation and cell death
1. 2-Acetolactate carboxy-lyase (rxn02113_2), EC 4.1.1.5
   H+ + ALCTT → CO2 + ACTN  (cytosol)
   Genes: (peg.2081) or (peg.2481)

Glu-tRNA(Gln) transamidation
1. L-Glutamate:tRNA(Glu) ligase (AMP-forming) (rxn06937_2), EC 6.1.1.24
   ATP + L-Glutamate + H+ + tRNA-Glu → PPi + AMP + L-Glutamyl-tRNA-Glu  (cytosol)
   Genes: peg.499

Choline and Betaine Uptake and Betaine Biosynthesis
1. p-Cumic alcohol:NADP+ oxidoreductase (rxn01868_2), EC 1.2.1.8
   H2O + NADP + Betaine aldehyde ⇌ NADPH + 2 H+ + BET  (cytosol)
   Genes: peg.2493
2. p-cumic alcohol:NAD+ oxidoreductase (rxn01867_2), EC 1.2.1.8
   H2O + NAD + Betaine aldehyde ⇌ NADH + 2 H+ + BET  (cytosol)
   Genes: peg.2493

Chorismate Synthesis
1. Chorismate pyruvatemutase (rxn01256_2), EC 5.4.99.5
   Chorismate → Prephenate  (cytosol)
   Genes: peg.1609
2. Prephenate:NAD+ oxidoreductase(decarboxylating) (rxn01268_2), EC 1.3.1.43
   NAD + Prephenate → NADH + CO2 + p-hydroxyphenylpyruvate  (cytosol)
   Genes: peg.1240

Alanine biosynthesis
1. L-Alanine racemase (rxn00283_2), EC 5.1.1.1
   L-Alanine ⇌ D-Alanine  (cytosol)
   Genes: peg.1940
2. L-Valine:2-oxoglutarate aminotransferase (rxn00903_2), EC 2.6.1.6
   2-Oxoglutarate + L-Valine ⇌ L-Glutamate + 3-Methyl-2-oxobutanoate  (cytosol)
   Genes: peg.526

D-ribose utilization
1. ATP:D-ribose 5-phosphotransferase (rxn00772_2), EC 2.7.1.15
   ATP + D-Ribose ⇌ ADP + ribose-5-phosphate  (cytosol)
   Genes: peg.265
2. D-Ribose-5-phosphate ketol-isomerase (rxn00777_2), EC 5.3.1.6
   ribose-5-phosphate ⇌ D-Ribulose5-phosphate  (cytosol)
   Genes: peg.2211

Isoprenoid Biosynthesis
1. Dimethylallyl-diphosphate:isopentenyl-diphosphate (rxn01213_2), EC 2.5.1.10
   Isopentenyldiphosphate + DMAPP → PPi + Geranyldiphosphate  (cytosol)
   Genes: peg.1397
2. Geranyl-diphosphate:isopentenyl-diphosphate geranyltrans-transferase (rxn01466_2), EC 2.5.1.10
   Isopentenyldiphosphate + Geranyldiphosphate → PPi + Farnesyldiphosphate  (cytosol)
   Genes: peg.1397

Fermentations: Lactate
1. (R)-Lactate:NAD+ oxidoreductase (rxn00500_2), EC 1.1.1.28
   NAD + D-Lactate ⇌ NADH + Pyruvate + H+  (cytosol)
   Genes: peg.2669
2. (S)-Lactate:NAD+ oxidoreductase (rxn00499_2), EC 1.1.1.27
   NAD + L-Lactate ⇌ NADH + Pyruvate + H+  (cytosol)
   Genes: (peg.238) or (peg.2482)

Mannose Metabolism
1. D-Mannose-6-phosphate ketol-isomerase (rxn00559_2), EC 5.3.1.8
   D-mannose-6-phosphate ⇌ D-fructose-6-phosphate  (cytosol)
   Genes: peg.2522
2. D-Mannose 6-phosphate 1,6-phosphomutase (rxn01329_2), EC 5.4.2.8
   D-mannose-6-phosphate ⇌ D-Mannose1-phosphate  (cytosol)
   Genes: peg.2365

Inorganic Sulfur Assimilation
1. hydrogen-sulfide:NADP+ oxidoreductase (rxn00623_2), EC 1.8.2.2
   3 NADPH + 4 H+ + Sulfite → 3 H2O + 3 NADP + H2S  (cytosol)
   Genes: peg.2500

N-linked Glycosylation in Bacteria
1. UDPglucose 4-epimerase (rxn00214_2), EC 5.1.3.2
   UDP-glucose ⇌ UDP-galactose  (cytosol)
   Genes: peg.126

Phenylalanine synthesis
1. Prephenate hydro-lyase (decarboxylating) (rxn01000_2), EC 4.2.1.91
   H+ + Prephenate → H2O + CO2 + Phenylpyruvate  (cytosol)
   Genes: peg.1784

D-gluconate and ketogluconates metabolism
1. ATP:D-Gluconate 6-phosphotransferase (rxn01275_2), EC 2.7.1.12
   ATP + GLCN ⇌ ADP + 6-Phospho-D-gluconate  (cytosol)
   Genes: peg.2379

One-carbon metabolism by tetrahydropterines
1. 5-Formyltetrahydrofolate cyclo-ligase (ADP-forming) (rxn01653_2), EC 6.3.3.2
   ATP + 5-Formyltetrahydrofolate → ADP + Phosphate + 5-10-Methenyltetrahydrofolate  (cytosol)
   Genes: peg.1425

Ubiquinone Biosynthesis
1. rxn03397_2, EC 2.1.1.-
   S-Adenosyl-L-methionine + 2-Octaprenyl-6-methoxy-1,4-benzoquinone → S-Adenosyl-homocysteine + H+ + 2-Octaprenyl-3-methyl-6-methoxy-1,4-benzoquinone  (cytosol)
   Genes: (peg.1347) or (peg.264)

Trehalose Uptake and Utilization
1. alpha,alpha-Trehalose-6-phosphate phosphoglucohydrolase (rxn00606_2), EC 3.2.1.93
   H2O + Trehalose 6-phosphate ⇌ D-Glucose + D-glucose-6-phosphate  (cytosol)
   Genes: peg.446

Siderophore enterobactin biosynthesis and ferric enterbactin transport
1. Isochorismate pyruvate-hydrolase (rxn02177_2), EC 3.3.2.1
   H2O + Isochorismate → Pyruvate + 2,3-Dihydroxy-2,3-dihydrobenzoate  (cytosol)
   Genes: peg.2525

Serine-glyoxylate cycle
1. 5,10-Methenyltetrahydrofolate 5-hydrolase(decyclizing) (rxn01211_2), EC 6.3.4.3
   H2O + 5-10-Methenyltetrahydrofolate ⇌ H+ + 10-Formyltetrahydrofolate  (cytosol)
   Genes: (peg.1604) or (peg.943)

Propanediol utilization
1. acetyl-CoA:phosphate acetyltransferase (rxn00670_2), EC 2.3.1.8
   Phosphate + H+ + Propionyl-CoA ⇌ CoA + Propionyl phosphate  (cytosol)
   Genes: peg.560

tRNA processing
1. Uracil hydro-lyase (adding D-ribose 5-phosphate) (rxn00776_2), EC 4.2.1.70
   Uracil + ribose-5-phosphate ⇌ H2O + Pseudouridine 5'-phosphate  (cytosol)
   Genes: (peg.1075 and peg.1369 and peg.1625) or (peg.1149 and peg.2094)

Succinate dehydrogenase
1. Succinate:(acceptor) oxidoreductase (rxn00288_2), EC 1.3.99.1
   FAD + Succinate ⇌ Fumarate + FADH2  (cytosol)
   Genes: peg.1026 and peg.1027 and peg.1028

Coenzyme B12 biosynthesis
1. S-Adenosyl-L-methionine:uroporphyrin-III C-methyltransferase (rxn02774_2), EC 1.3.1.76
   NAD + Precorrin 2 ⇌ NADH + H+ + Sirohydrochlorin  (cytosol)
   Genes: (peg.2271) or (peg.2499)

Urea decomposition
1. Urea amidohydrolase (rxn00101_2), EC 3.5.1.5
   H2O + 2 H+ + Urea → CO2 + 2 NH3  (cytosol)
   Genes: peg.2163 and peg.2164 and peg.2165